A KEGG organism pathway
Organism: Pantoea sp. At-9b (Prokaryotes > Bacteria > Enterobacteria > Pantoea) (part 2 of 2)
The steps and any description are KEGG's general ones. This genome's genes are matched to them by orthology.

## Further reactions
- Hydrogen sulfide + O-Acetyl-L-serine <=> Acetate + L-Cysteine. O-Acetyl-L-serine + Hydrogen sulfide <=> L-Cysteine + Acetate (R00897, EC 2.5.1.47). Catalysed by cysteine synthase: Pat9b_2837.
- L-Serine <=> 5,10-Methylenetetrahydromethanopterin. L-Serine + 5,6,7,8-Tetrahydromethanopterin <=> 5,10-Methylenetetrahydromethanopterin + Glycine + H2O (R09099, EC 2.1.2.1). Catalysed by glycine hydroxymethyltransferase: Pat9b_2954, Pat9b_4676.
- 2-Phospho-D-glycerate <=> 3-Phospho-D-glycerate (R01518, EC 5.4.2.11). Catalysed by 2,3-bisphosphoglycerate-dependent phosphoglycerate mutase: Pat9b_1147; 2,3-bisphosphoglycerate-dependent phosphoglycerate mutase: Pat9b_0603.
- alpha-D-Glucose 6-phosphate <=> beta-D-Fructose 6-phosphate (R02740, EC 5.3.1.9). Catalysed by glucose-6-phosphate isomerase: Pat9b_0237.
- 4-Hydroxybenzoate <=> Phenol. 4-Hydroxybenzoate <=> Phenol + CO2 (R01238, EC 4.1.1.61). Catalysed by vanillate/4-hydroxybenzoate decarboxylase subunit C: Pat9b_5258; flavin prenyltransferase: Pat9b_2426, Pat9b_2754, Pat9b_3258, Pat9b_5259; vanillate/4-hydroxybenzoate decarboxylase subunit D: Pat9b_5257.
- Formate <=> CO2. Formate + NAD+ <=> H+ + CO2 + NADH (R00519, EC 1.17.1.9). Catalysed by formate dehydrogenase major subunit: Pat9b_0074, Pat9b_0075; formate dehydrogenase iron-sulfur subunit: Pat9b_0073; formate dehydrogenase subunit gamma: Pat9b_0072.
- Formaldehyde <=> Formate. Formaldehyde + NAD+ + H2O <=> Formate + NADH + H+ (R00604, EC 1.2.1.46). Catalysed by glutathione-independent formaldehyde dehydrogenase: Pat9b_5561.
- S-(Hydroxymethyl)glutathione <=> S-Formylglutathione. S-(Hydroxymethyl)glutathione + NAD+ <=> S-Formylglutathione + NADH + H+ (R06983, EC 1.1.1.284). Catalysed by S-(hydroxymethyl)glutathione dehydrogenase / alcohol dehydrogenase: Pat9b_2644.
- S-Formylglutathione <=> Formate. S-Formylglutathione + H2O <=> Formate + Glutathione (R00527, EC 3.1.2.12). Catalysed by S-formylglutathione hydrolase: Pat9b_2645.
- D-Gluconic acid <=> 6-Phospho-D-gluconate. ATP + D-Gluconic acid <=> ADP + 6-Phospho-D-gluconate (R01737, EC 2.7.1.12). Catalysed by gluconokinase: Pat9b_0276.
- D-Gluconic acid <=> 2-Keto-D-gluconic acid. D-Gluconic acid + NADP+ <=> 2-Keto-D-gluconic acid + NADPH + H+ (R01739, EC 1.1.1.215). Catalysed by glyoxylate/hydroxypyruvate/2-ketogluconate reductase: Pat9b_0021.
- D-Gluconic acid <=> 2-Keto-D-gluconic acid. D-Gluconic acid + FAD <=> 2-Keto-D-gluconic acid + FADH2 (R01741, EC 1.1.99.3). Catalysed by gluconate 2-dehydrogenase alpha chain: Pat9b_0348, Pat9b_0544, Pat9b_4597, Pat9b_5244, Pat9b_5754, Pat9b_5798, Pat9b_5874; gluconate 2-dehydrogenase gamma chain: Pat9b_0347, Pat9b_0543, Pat9b_4596, Pat9b_5245, Pat9b_5753, Pat9b_5797, Pat9b_5875; gluconate 2-dehydrogenase (acceptor) , cytochrome c subunit: Pat9b_0349, Pat9b_4308.
- 2-Dehydro-3-deoxy-D-gluconate <=> (4S)-4,6-Dihydroxy-2,5-dioxohexanoate. 2-Dehydro-3-deoxy-D-gluconate + NAD+ <=> (4S)-4,6-Dihydroxy-2,5-dioxohexanoate + NADH + H+ (R01542, EC 1.1.1.127). Catalysed by 2-dehydro-3-deoxy-D-gluconate 5-dehydrogenase: Pat9b_1635.
- L-Aspartate 4-semialdehyde <=> (2S,4S)-4-Hydroxy-2,3,4,5-tetrahydrodipicolinate. L-Aspartate 4-semialdehyde + Pyruvate <=> (2S,4S)-4-Hydroxy-2,3,4,5-tetrahydrodipicolinate + H2O (R10147, EC 4.3.3.7). Catalysed by 4-hydroxy-tetrahydrodipicolinate synthase: Pat9b_0006, Pat9b_0707, Pat9b_1911, Pat9b_2880, Pat9b_4268, Pat9b_4415, Pat9b_5558.
- L-2,4-Diaminobutanoate <=> 1,3-Diaminopropane. L-2,4-Diaminobutanoate <=> 1,3-Diaminopropane + CO2 (R07650, EC 4.1.1.86). Catalysed by L-2,4-diaminobutyrate decarboxylase: Pat9b_5652.
- 2-Oxohept-3-enedioate <=> 2,4-Dihydroxyhept-2-enedioate. 2-Oxohept-3-enedioate + H2O <=> 2,4-Dihydroxyhept-2-enedioate (R04132, EC 4.2.1.-). Catalysed by 2-oxo-hept-3-ene-1,7-dioate hydratase: Pat9b_1852.
- 3-Hydroxypimeloyl-CoA <=> 3-Oxopimeloyl-CoA. 3-Hydroxypimeloyl-CoA + NAD+ <=> 3-Oxopimeloyl-CoA + NADH + H+ (R05305, EC 1.1.1.35). Catalysed by 3-hydroxyacyl-CoA dehydrogenase / enoyl-CoA hydratase / 3-hydroxybutyryl-CoA epimerase: Pat9b_2786; 3-hydroxyacyl-CoA dehydrogenase / enoyl-CoA hydratase / 3-hydroxybutyryl-CoA epimerase / enoyl-CoA isomerase: Pat9b_0194.
- 3-Oxopimeloyl-CoA <=> Glutaryl-CoA. 3-Oxopimeloyl-CoA + CoA <=> Glutaryl-CoA + Acetyl-CoA (R05586, EC 2.3.1.16). Catalysed by acetyl-CoA acyltransferase: Pat9b_0193, Pat9b_2787.
- Xanthine <=> Urate. Xanthine + NAD+ + H2O <=> Urate + NADH + H+ (R02103, EC 1.17.1.4). Catalysed by xanthine dehydrogenase small subunit: Pat9b_1959; xanthine dehydrogenase large subunit: Pat9b_1958.
- 5-Hydroxyisourate <=> 5-Hydroxy-2-oxo-4-ureido-2,5-dihydro-1H-imidazole-5-carboxylate. 5-Hydroxyisourate + H2O <=> 5-Hydroxy-2-oxo-4-ureido-2,5-dihydro-1H-imidazole-5-carboxylate (R06601, EC 3.5.2.17). Catalysed by 5-hydroxyisourate hydrolase: Pat9b_0806.
- 5-Hydroxy-2-oxo-4-ureido-2,5-dihydro-1H-imidazole-5-carboxylate <=> (S)-Allantoin. 5-Hydroxy-2-oxo-4-ureido-2,5-dihydro-1H-imidazole-5-carboxylate <=> (S)-Allantoin + CO2 (R06604, EC 4.1.1.97). Catalysed by 2-oxo-4-hydroxy-4-carboxy-5-ureidoimidazoline decarboxylase: Pat9b_0805.
- (S)-Allantoin <=> Allantoate. (S)-Allantoin + H2O <=> Allantoate (R02425, EC 3.5.2.5). Catalysed by allantoinase: Pat9b_0057; allantoinase: Pat9b_0793.
- Ammonia <=> L-Glutamine. ATP + L-Glutamate + Ammonia <=> ADP + Orthophosphate + L-Glutamine (R00253, EC 6.3.1.2). Catalysed by glutamine synthetase: Pat9b_1574, Pat9b_3941, Pat9b_4521.
- Allantoate <=> (S)-Ureidoglycine. Allantoate + H2O <=> (S)-Ureidoglycine + Ammonia + CO2 (R02423, EC 3.5.3.9). Catalysed by allantoate deiminase: Pat9b_0804.
- (S)-Allantoin <=> (R)(-)-Allantoin (R03925, EC 5.1.99.3). Catalysed by allantoin racemase: Pat9b_0792.
- Urate <=> 5-Hydroxyisourate. Urate + NADH + H+ + Oxygen <=> 5-Hydroxyisourate + NAD+ + H2O (R09514, EC 1.14.13.113). Catalysed by FAD-dependent urate hydroxylase: Pat9b_1955; FAD-dependent urate hydroxylase: Pat9b_3298.
- Acrylic acid <=> Acrylamide. Acrylic acid + Ammonia <=> Acrylamide + H2O (R05551, EC 3.5.1.4). Catalysed by amidase: Pat9b_1905, Pat9b_4155, Pat9b_5468.
- Acrylamide <=> Acrylonitrile. Acrylamide <=> Acrylonitrile + H2O (R05379, EC 4.2.1.84). Catalysed by nitrile hydratase subunit alpha: Pat9b_4154; nitrile hydratase subunit beta: Pat9b_4153.
- 3'-Phosphoadenylyl sulfate <=> Adenylyl sulfate. 3'-Phosphoadenylyl sulfate + H2O <=> Adenylyl sulfate + Orthophosphate (R00508, EC 3.1.3.7). Catalysed by 3'(2'), 5'-bisphosphate nucleotidase: Pat9b_3537.
- O-Succinyl-L-homoserine + Hydrogen sulfide <=> L-Homocysteine + Succinate (R01288, EC 2.5.1.48). Catalysed by cystathionine gamma-synthase: Pat9b_3859.
- Nitrogen <=> Ammonia. 16 ATP + Nitrogen + 8 Reduced ferredoxin + 8 H+ + 16 H2O <=> 16 Orthophosphate + 16 ADP + 8 Oxidized ferredoxin + 2 Ammonia + Hydrogen (R05185, EC 1.18.6.1). Catalysed by nitrogenase molybdenum-iron protein alpha chain: Pat9b_4719; nitrogenase iron protein NifH: Pat9b_4720; nitrogenase molybdenum-iron protein beta chain: Pat9b_4718.
- Thiosulfate <=> Sulfite. Thiosulfate + Cyanide ion <=> Sulfite + Thiocyanate (R01931, EC 2.8.1.1). Catalysed by thiosulfate/3-mercaptopyruvate sulfurtransferase: Pat9b_2934, Pat9b_5045; thiosulfate sulfurtransferase: Pat9b_3716.
- Parapyruvate <=> Pyruvate. Parapyruvate <=> 2 Pyruvate (R00008, EC 4.1.3.17). Catalysed by 4-hydroxy-4-methyl-2-oxoglutarate aldolase: Pat9b_4427, Pat9b_5195, Pat9b_5775.
- D-Glucose 1-phosphate <=> UDP-glucose. UTP + D-Glucose 1-phosphate <=> Diphosphate + UDP-glucose (R00289, EC 2.7.7.9). Catalysed by UTP--glucose-1-phosphate uridylyltransferase: Pat9b_2183, Pat9b_2585.
- UDP-glucose <=> UDP-glucuronate. UDP-glucose + H2O + 2 NAD+ <=> UDP-glucuronate + 2 NADH + 2 H+ (R00286, EC 1.1.1.22). Catalysed by UDPglucose 6-dehydrogenase: Pat9b_2182.
- 4-Carboxy-4-hydroxy-2-oxoadipate <=> Pyruvate + Oxaloacetate. 4-Carboxy-4-hydroxy-2-oxoadipate <=> Oxaloacetate + Pyruvate (R00350, EC 4.1.3.17). Catalysed by 4-hydroxy-4-methyl-2-oxoglutarate aldolase: Pat9b_4427, Pat9b_5195, Pat9b_5775.
- O-Phospho-L-serine <=> L-Serine. O-Phospho-L-serine + H2O <=> L-Serine + Orthophosphate (R00582, EC 3.1.3.3). Catalysed by phosphoserine phosphatase: Pat9b_0583.
- (R)-Lactate <=> Pyruvate. (R)-Lactate + NAD+ <=> Pyruvate + NADH + H+ (R00704, EC 1.1.1.28). Catalysed by D-lactate dehydrogenase (quinone): Pat9b_1192, Pat9b_1794; D-lactate dehydrogenase: Pat9b_2025.
- Ethanol <=> Acetaldehyde. Ethanol + NADP+ <=> Acetaldehyde + NADPH + H+ (R00746, EC 1.1.1.2). Catalysed by alcohol/geraniol dehydrogenase (NADP+): Pat9b_5232; alcohol dehydrogenase (NADP+): Pat9b_0305, Pat9b_4237, Pat9b_5890.
- Ethanol <=> Acetaldehyde. Ethanol + NAD+ <=> Acetaldehyde + NADH + H+ (R00754, EC 1.1.1.1). Catalysed by S-(hydroxymethyl)glutathione dehydrogenase / alcohol dehydrogenase: Pat9b_2644; acetaldehyde dehydrogenase / alcohol dehydrogenase: Pat9b_2178; alcohol dehydrogenase, propanol-preferring: Pat9b_0932.
- D-Fructose 1-phosphate <=> Glycerone phosphate. D-Fructose 1-phosphate <=> Glycerone phosphate + D-Glyceraldehyde (R02568, EC 4.1.2.13). Catalysed by fructose-bisphosphate aldolase, class II: Pat9b_1034, Pat9b_1798, Pat9b_2450, Pat9b_3201, Pat9b_3373, Pat9b_3374; fructose-bisphosphate aldolase, class I: Pat9b_2618.
- D-Glucose 1-phosphate <=> alpha-D-Glucose. D-Glucose 1-phosphate + H2O <=> alpha-D-Glucose + Orthophosphate (R00947, EC 3.1.3.10). Catalysed by glucose-1-phosphatase: Pat9b_1384; glucose-1-phosphatase: Pat9b_3939.
- alpha-D-Glucose <=> beta-D-Glucose (R01602, EC 5.1.3.3). Catalysed by aldose 1-epimerase: Pat9b_1148.
- D-Glucono-1,5-lactone <=> D-Gluconic acid. D-Glucono-1,5-lactone + H2O <=> D-Gluconic acid (R01519, EC 3.1.1.17). Catalysed by gluconolactonase: Pat9b_1876.
- beta-D-Glucose <=> beta-D-Glucose 6-phosphate. ATP + beta-D-Glucose <=> ADP + beta-D-Glucose 6-phosphate (R01600, EC 2.7.1.2). Catalysed by glucokinase: Pat9b_2817.
- alpha-D-Glucose <=> alpha-D-Glucose 6-phosphate. ATP + alpha-D-Glucose <=> ADP + alpha-D-Glucose 6-phosphate (R01786, EC 2.7.1.2). Catalysed by glucokinase: Pat9b_2817.
- D-Glucose 1-phosphate <=> alpha-D-Glucose 6-phosphate (R00959, EC 5.4.2.2). Catalysed by phosphoglucomutase: Pat9b_1097.
- Butanal <=> Butanoyl-CoA. Butanal + CoA + NAD+ <=> Butanoyl-CoA + NADH + H+ (R01172, EC 1.2.1.10). Catalysed by acetaldehyde dehydrogenase / alcohol dehydrogenase: Pat9b_2178.
- myo-Inositol <=> 2,4,6/3,5-Pentahydroxycyclohexanone. myo-Inositol + NAD+ <=> 2,4,6/3,5-Pentahydroxycyclohexanone + NADH + H+ (R01183, EC 1.1.1.18). Catalysed by myo-inositol 2-dehydrogenase / D-chiro-inositol 1-dehydrogenase: Pat9b_0381, Pat9b_0388, Pat9b_3719, Pat9b_4536, Pat9b_5337, Pat9b_5521.
- 2,4,6/3,5-Pentahydroxycyclohexanone <=> 3D-3,5/4-Trihydroxycyclohexane-1,2-dione. 2,4,6/3,5-Pentahydroxycyclohexanone <=> 3D-3,5/4-Trihydroxycyclohexane-1,2-dione + H2O (R02782, EC 4.2.1.44). Catalysed by inosose dehydratase: Pat9b_0392, Pat9b_3718, Pat9b_4547, Pat9b_5736.
- 3D-3,5/4-Trihydroxycyclohexane-1,2-dione <=> 5-Deoxy-D-glucuronate. 3D-3,5/4-Trihydroxycyclohexane-1,2-dione + H2O <=> 5-Deoxy-D-glucuronate (R08603, EC 3.7.1.22). Catalysed by 3D-(3,5/4)-trihydroxycyclohexane-1,2-dione acylhydrolase (decyclizing): Pat9b_3720, Pat9b_4546.
- 5-Deoxy-D-glucuronate <=> 2-Deoxy-5-keto-D-gluconic acid (R08503, EC 5.3.1.30). Catalysed by 5-deoxy-glucuronate isomerase: Pat9b_3731.
- 2-Deoxy-5-keto-D-gluconic acid <=> 2-Deoxy-5-keto-D-gluconic acid 6-phosphate. 2-Deoxy-5-keto-D-gluconic acid + ATP <=> 2-Deoxy-5-keto-D-gluconic acid 6-phosphate + ADP (R05661, EC 2.7.1.92). Catalysed by 5-dehydro-2-deoxygluconokinase: Pat9b_3721.
- Benzoyl phosphate <=> Benzoate. Benzoyl phosphate + H2O <=> Benzoate + Orthophosphate (R01421, EC 3.6.1.7). Catalysed by acylphosphatase: Pat9b_1381.
- D-Glucuronate <=> D-Fructuronate (R01482, EC 5.3.1.12). Catalysed by glucuronate isomerase: Pat9b_3493.
- Pyridoxine <=> Pyridoxal. Pyridoxine + NADP+ <=> Pyridoxal + NADPH + H+ (R01708, EC 1.1.1.65). Catalysed by pyridoxine 4-dehydrogenase: Pat9b_5655.
- Pyridoxamine <=> Pyridoxal. Pyridoxamine + H2O + Oxygen <=> Pyridoxal + Ammonia + Hydrogen peroxide (R01710, EC 1.4.3.5). Catalysed by pyridoxamine 5'-phosphate oxidase: Pat9b_1718.
- Pyridoxine <=> Pyridoxal. Pyridoxine + Oxygen <=> Pyridoxal + Hydrogen peroxide (R01711, EC 1.4.3.5). Catalysed by pyridoxamine 5'-phosphate oxidase: Pat9b_1718.
- L-Homoserine <=> O-Phospho-L-homoserine. ATP + L-Homoserine <=> ADP + O-Phospho-L-homoserine (R01771, EC 2.7.1.39). Catalysed by homoserine kinase: Pat9b_0609.
- O-Phospho-L-homoserine <=> L-Threonine. O-Phospho-L-homoserine + H2O <=> L-Threonine + Orthophosphate (R01466, EC 4.2.3.1). Catalysed by threonine synthase: Pat9b_0610.
- L-Threonine <=> Glycine. L-Threonine <=> Glycine + Acetaldehyde (R00751, EC 4.1.2.48). Catalysed by threonine aldolase: Pat9b_1304.
- L-Homoserine <=> L-Aspartate 4-semialdehyde. L-Homoserine + NAD+ <=> L-Aspartate 4-semialdehyde + NADH + H+ (R01773, EC 1.1.1.3). Catalysed by bifunctional aspartokinase / homoserine dehydrogenase 1: Pat9b_0608; bifunctional aspartokinase / homoserine dehydrogenase 2: Pat9b_3858.
- L-Homoserine <=> L-Aspartate 4-semialdehyde. L-Homoserine + NADP+ <=> L-Aspartate 4-semialdehyde + NADPH + H+ (R01775, EC 1.1.1.3). Catalysed by bifunctional aspartokinase / homoserine dehydrogenase 1: Pat9b_0608; bifunctional aspartokinase / homoserine dehydrogenase 2: Pat9b_3858.
- L-Homoserine <=> O-Succinyl-L-homoserine. Succinyl-CoA + L-Homoserine <=> CoA + O-Succinyl-L-homoserine (R01777, EC 2.3.1.46). Catalysed by homoserine O-acetyltransferase/O-succinyltransferase: Pat9b_1576, Pat9b_4326; homoserine O-succinyltransferase/O-acetyltransferase: Pat9b_0227.
- Androstenedione <=> Androsta-1,4-diene-3,17-dione. Androstenedione + Acceptor <=> Androsta-1,4-diene-3,17-dione + Reduced acceptor (R09884, EC 1.3.99.4). Catalysed by 3-oxosteroid 1-dehydrogenase: Pat9b_1567.
- L-Rhamnose <=> L-Rhamnulose (R02437, EC 5.3.1.14). Catalysed by L-rhamnose isomerase: Pat9b_1985.
- L-Rhamnulose <=> L-Rhamnulose 1-phosphate. ATP + L-Rhamnulose <=> ADP + L-Rhamnulose 1-phosphate (R03014, EC 2.7.1.5). Catalysed by rhamnulokinase: Pat9b_1986.
- L-Rhamnulose 1-phosphate <=> (S)-Lactaldehyde + Glycerone phosphate. L-Rhamnulose 1-phosphate <=> Glycerone phosphate + (S)-Lactaldehyde (R02263, EC 4.1.2.19). Catalysed by rhamnulose-1-phosphate aldolase: Pat9b_1984.
- (S)-Lactaldehyde <=> (S)-Lactate. (S)-Lactaldehyde + NAD+ + H2O <=> (S)-Lactate + NADH + H+ (R01446, EC 1.2.1.22). Catalysed by lactaldehyde dehydrogenase / glycolaldehyde dehydrogenase: Pat9b_1992.
- L-Rhamnonate <=> 2-Dehydro-3-deoxy-L-rhamnonate. L-Rhamnonate <=> 2-Dehydro-3-deoxy-L-rhamnonate + H2O (R03774, EC 4.2.1.90). Catalysed by L-rhamnonate dehydratase: Pat9b_0587.
- D-Mannonate <=> D-Fructuronate. D-Mannonate + NAD+ <=> D-Fructuronate + NADH + H+ (R02454, EC 1.1.1.57). Catalysed by fructuronate reductase: Pat9b_2616.
- epsilon-Caprolactone <=> 6-Hydroxyhexanoic acid. epsilon-Caprolactone + H2O <=> 6-Hydroxyhexanoic acid (R03751, EC 3.1.1.17). Catalysed by gluconolactonase: Pat9b_1876.
- N-Succinyl-LL-2,6-diaminoheptanedioate <=> LL-2,6-Diaminoheptanedioate. N-Succinyl-LL-2,6-diaminoheptanedioate + H2O <=> Succinate + LL-2,6-Diaminoheptanedioate (R02734, EC 3.5.1.18). Catalysed by succinyl-diaminopimelate desuccinylase: Pat9b_2873, Pat9b_5565.
- LL-2,6-Diaminoheptanedioate <=> meso-2,6-Diaminoheptanedioate (R02735, EC 5.1.1.7). Catalysed by diaminopimelate epimerase: Pat9b_0159.
- meso-2,6-Diaminoheptanedioate <=> L-Lysine. meso-2,6-Diaminoheptanedioate <=> L-Lysine + CO2 (R00451, EC 4.1.1.20). Catalysed by diaminopimelate decarboxylase: Pat9b_3160.
- Oxamate + Carbamoyl phosphate <=> Oxalureate. Carbamoyl phosphate + Oxamate <=> Orthophosphate + Oxalureate (R02937, EC 2.1.3.5). Catalysed by oxamate carbamoyltransferase: Pat9b_0795.
- D-Fructose <=> D-Fructose 1-phosphate. Protein N(pi)-phospho-L-histidine + D-Fructose <=> Protein histidine + D-Fructose 1-phosphate (R03232, EC 2.7.1.202). Catalysed by fructose PTS system EIIA component: Pat9b_1036, Pat9b_3370; fructose PTS system EIIB component: Pat9b_3371, Pat9b_4297; fructose PTS system EIIBC or EIIC component: Pat9b_1035, Pat9b_2652, Pat9b_3372, Pat9b_4296.
- 2-Carboxy-2,5-dihydro-5-oxofuran-2-acetate <=> 2-Oxo-2,3-dihydrofuran-5-acetate. 2-Carboxy-2,5-dihydro-5-oxofuran-2-acetate <=> 2-Oxo-2,3-dihydrofuran-5-acetate + CO2 (R03470, EC 4.1.1.44). Catalysed by 4-carboxymuconolactone decarboxylase: Pat9b_1140, Pat9b_2543, Pat9b_4238, Pat9b_5323, Pat9b_5472, Pat9b_5859.
- D-Allose <=> D-Allose 6-phosphate. ATP + D-Allose <=> ADP + D-Allose 6-phosphate (R03576, EC 2.7.1.55). Catalysed by allose kinase: Pat9b_4199.
- D-Allose 6-phosphate <=> D-Allulose 6-phosphate (R09030, EC 5.3.1.6). Catalysed by ribose 5-phosphate isomerase B: Pat9b_4289.
- D-Allulose 6-phosphate <=> D-Fructose 6-phosphate (R09031, EC 5.1.3.-). Catalysed by D-allulose-6-phosphate 3-epimerase: Pat9b_4198.
- Geraniol <=> Geranial. Geraniol + NADP+ <=> Geranial + NADPH + H+ (R03581, EC 1.1.1.183). Catalysed by alcohol/geraniol dehydrogenase (NADP+): Pat9b_5232.
- 7-Methyl-3-oxo-6-octenoyl-CoA <=> 5-Methylhex-4-enoyl-CoA + Acetyl-CoA. 7-Methyl-3-oxo-6-octenoyl-CoA + CoA <=> 5-Methylhex-4-enoyl-CoA + Acetyl-CoA (R08091, EC 2.3.1.16). Catalysed by acetyl-CoA acyltransferase: Pat9b_0193, Pat9b_2787.
- (2E)-5-Methylhexa-2,4-dienoyl-CoA <=> 3-Hydroxy-5-methylhex-4-enoyl-CoA. (2E)-5-Methylhexa-2,4-dienoyl-CoA + H2O <=> 3-Hydroxy-5-methylhex-4-enoyl-CoA (R08093, EC 4.2.1.17). Catalysed by 3-hydroxyacyl-CoA dehydrogenase / enoyl-CoA hydratase / 3-hydroxybutyryl-CoA epimerase: Pat9b_2786; 3-hydroxyacyl-CoA dehydrogenase / enoyl-CoA hydratase / 3-hydroxybutyryl-CoA epimerase / enoyl-CoA isomerase: Pat9b_0194.
- 3-Hydroxy-5-methylhex-4-enoyl-CoA <=> 5-Methyl-3-oxo-4-hexenoyl-CoA. 3-Hydroxy-5-methylhex-4-enoyl-CoA + NAD+ <=> 5-Methyl-3-oxo-4-hexenoyl-CoA + NADH + H+ (R08094, EC 1.1.1.35). Catalysed by 3-hydroxyacyl-CoA dehydrogenase / enoyl-CoA hydratase / 3-hydroxybutyryl-CoA epimerase: Pat9b_2786; 3-hydroxyacyl-CoA dehydrogenase / enoyl-CoA hydratase / 3-hydroxybutyryl-CoA epimerase / enoyl-CoA isomerase: Pat9b_0194.
- 5-Methyl-3-oxo-4-hexenoyl-CoA <=> 3-Methylcrotonyl-CoA. 5-Methyl-3-oxo-4-hexenoyl-CoA + CoA <=> 3-Methylcrotonyl-CoA + Acetyl-CoA (R08095, EC 2.3.1.16). Catalysed by acetyl-CoA acyltransferase: Pat9b_0193, Pat9b_2787.
- (S)-4-Hydroxymandelate <=> 4-Hydroxyphenylglyoxylate. (S)-4-Hydroxymandelate + Acceptor <=> 4-Hydroxyphenylglyoxylate + Reduced acceptor (R04160, EC 1.1.99.31). Catalysed by (S)-mandelate dehydrogenase: Pat9b_5751.
- Chloranil <=> Tetrachlorohydroquinone. Tetrachlorohydroquinone + NAD+ <=> Chloranil + NADH + H+ (R11585, EC 1.1.1.404). Catalysed by tetrachlorobenzoquinone reductase: Pat9b_4735.
- O-Phospho-L-serine <=> 3-Phosphonooxypyruvate. O-Phospho-L-serine + 2-Oxoglutarate <=> 3-Phosphonooxypyruvate + L-Glutamate (R04173, EC 2.6.1.52). Catalysed by phosphoserine aminotransferase: Pat9b_1326.
- 2,3,4,5-Tetrahydrodipicolinate <=> (2S,4S)-4-Hydroxy-2,3,4,5-tetrahydrodipicolinate. 2,3,4,5-Tetrahydrodipicolinate + NAD+ + H2O <=> (2S,4S)-4-Hydroxy-2,3,4,5-tetrahydrodipicolinate + NADH + H+ (R04198, EC 1.17.1.8). Catalysed by 4-hydroxy-tetrahydrodipicolinate reductase: Pat9b_0626.
- 2,3,4,5-Tetrahydrodipicolinate <=> (2S,4S)-4-Hydroxy-2,3,4,5-tetrahydrodipicolinate. 2,3,4,5-Tetrahydrodipicolinate + NADP+ + H2O <=> (2S,4S)-4-Hydroxy-2,3,4,5-tetrahydrodipicolinate + NADPH + H+ (R04199, EC 1.17.1.8). Catalysed by 4-hydroxy-tetrahydrodipicolinate reductase: Pat9b_0626.
- Protoanemonin <=> cis-Acetylacrylate. Protoanemonin + H2O <=> cis-Acetylacrylate (R05510, EC 3.1.1.45). Catalysed by carboxymethylenebutenolidase: Pat9b_0178.
- 2,3,4,5-Tetrahydrodipicolinate <=> N-Succinyl-2-L-amino-6-oxoheptanedioate. Succinyl-CoA + 2,3,4,5-Tetrahydrodipicolinate + H2O <=> CoA + N-Succinyl-2-L-amino-6-oxoheptanedioate (R04365, EC 2.3.1.117). Catalysed by 2,3,4,5-tetrahydropyridine-2,6-dicarboxylate N-succinyltransferase: Pat9b_0746.
- N-Succinyl-LL-2,6-diaminoheptanedioate <=> N-Succinyl-2-L-amino-6-oxoheptanedioate. N-Succinyl-LL-2,6-diaminoheptanedioate + 2-Oxoglutarate <=> N-Succinyl-2-L-amino-6-oxoheptanedioate + L-Glutamate (R04475, EC 2.6.1.17). Catalysed by acetylornithine/N-succinyldiaminopimelate aminotransferase: Pat9b_3672.
- (1E,3E)-4-Hydroxybuta-1,3-diene-1,2,4-tricarboxylate <=> (1E)-4-Oxobut-1-ene-1,2,4-tricarboxylate. (1E)-4-Oxobut-1-ene-1,2,4-tricarboxylate <=> (1E,3E)-4-Hydroxybuta-1,3-diene-1,2,4-tricarboxylate (R07839, EC 5.3.2.8). Catalysed by 4-oxalomesaconate tautomerase: Pat9b_5774.
- cis-4-Carboxymethylenebut-2-en-4-olide <=> 2-Maleylacetate. cis-4-Carboxymethylenebut-2-en-4-olide + H2O <=> 2-Maleylacetate (R03893, EC 3.1.1.45). Catalysed by carboxymethylenebutenolidase: Pat9b_0178.
- Chloroacetaldehyde <=> Chloroacetic acid. Chloroacetaldehyde + NAD+ + H2O <=> Chloroacetic acid + NADH + H+ (R05286, EC 1.2.1.3). Catalysed by aldehyde dehydrogenase (NAD+): Pat9b_1863, Pat9b_2487.
- Chloroacetic acid <=> Glycolate. Chloroacetic acid + H2O <=> Glycolate + Hydrochloric acid (R05287, EC 3.8.1.2). Catalysed by 2-haloacid dehalogenase: Pat9b_2486.
- trans-3-Chloro-2-propene-1-ol <=> trans-3-Chloroallyl aldehyde. trans-3-Chloro-2-propene-1-ol + NAD+ <=> trans-3-Chloroallyl aldehyde + NADH + H+ (R05233, EC 1.1.1.1). Catalysed by S-(hydroxymethyl)glutathione dehydrogenase / alcohol dehydrogenase: Pat9b_2644; acetaldehyde dehydrogenase / alcohol dehydrogenase: Pat9b_2178; alcohol dehydrogenase, propanol-preferring: Pat9b_0932.
- trans-3-Chloroallyl aldehyde <=> trans-3-Chloroacrylic acid. trans-3-Chloroallyl aldehyde + H2O <=> trans-3-Chloroacrylic acid + 2 H+ (R05237, EC 1.2.1.3). Catalysed by aldehyde dehydrogenase (NAD+): Pat9b_1863, Pat9b_2487.
- cis-3-Chloro-2-propene-1-ol <=> cis-3-Chloroallyl aldehyde. cis-3-Chloro-2-propene-1-ol + NAD+ <=> cis-3-Chloroallyl aldehyde + NADH + H+ (R05234, EC 1.1.1.1). Catalysed by S-(hydroxymethyl)glutathione dehydrogenase / alcohol dehydrogenase: Pat9b_2644; acetaldehyde dehydrogenase / alcohol dehydrogenase: Pat9b_2178; alcohol dehydrogenase, propanol-preferring: Pat9b_0932.
- cis-3-Chloroallyl aldehyde <=> cis-3-Chloroacrylic acid. cis-3-Chloroallyl aldehyde + H2O <=> cis-3-Chloroacrylic acid + 2 H+ (R05238, EC 1.2.1.3). Catalysed by aldehyde dehydrogenase (NAD+): Pat9b_1863, Pat9b_2487.
- Benzoylacetyl-CoA <=> Benzoyl-CoA. Benzoylacetyl-CoA + CoA <=> Benzoyl-CoA + Acetyl-CoA (R05506, EC 2.3.1.16). Catalysed by acetyl-CoA acyltransferase: Pat9b_0193, Pat9b_2787.
- cis-2-Chloro-4-carboxymethylenebut-2-en-1,4-olide <=> 2-Chloromaleylacetate. cis-2-Chloro-4-carboxymethylenebut-2-en-1,4-olide + H2O <=> 2-Chloromaleylacetate (R05511, EC 3.1.1.45). Catalysed by carboxymethylenebutenolidase: Pat9b_0178.
- trans-4-Carboxymethylenebut-2-en-4-olide <=> 2-Maleylacetate. trans-4-Carboxymethylenebut-2-en-4-olide + H2O <=> 2-Maleylacetate (R06838, EC 3.1.1.45). Catalysed by carboxymethylenebutenolidase: Pat9b_0178.
- Urea-1-carboxylate <=> CO2. Urea-1-carboxylate + H2O <=> 2 CO2 + 2 Ammonia (R00005, EC 3.5.1.54). Catalysed by allophanate hydrolase: Pat9b_0599.
- D-Mannonate <=> 2-Dehydro-3-deoxy-D-gluconate. D-Mannonate <=> 2-Dehydro-3-deoxy-D-gluconate + H2O (R05606, EC 4.2.1.8). Catalysed by mannonate dehydratase: Pat9b_3288; mannonate dehydratase: Pat9b_1830.
- N-Cyclohexylformamide <=> Cyclohexyl isocyanide. N-Cyclohexylformamide <=> Cyclohexyl isocyanide + H2O (R05771, EC 4.2.1.103). Catalysed by cyclohexyl-isocyanide hydratase: Pat9b_5214.
- 2,5-Dichloro-carboxymethylenebut-2-en-4-olide <=> 2,5-Dichloro-4-oxohex-2-enedioate. 2,5-Dichloro-carboxymethylenebut-2-en-4-olide + H2O <=> 2,5-Dichloro-4-oxohex-2-enedioate (R06835, EC 3.1.1.45). Catalysed by carboxymethylenebutenolidase: Pat9b_0178.
- 4-Hydroxyphenacyl alcohol <=> 4-Hydroxybenzoate. 4-Hydroxyphenacyl alcohol + Oxygen <=> 4-Hydroxybenzoate + Formate (R01305, EC 1.13.11.41). Catalysed by 2,4'-dihydroxyacetophenone dioxygenase: Pat9b_5749.
- 1-Hydroxymethylnaphthalene <=> 1-Naphthaldehyde. 1-Hydroxymethylnaphthalene + NAD+ <=> 1-Naphthaldehyde + NADH + H+ (R06917, EC 1.1.1.1). Catalysed by S-(hydroxymethyl)glutathione dehydrogenase / alcohol dehydrogenase: Pat9b_2644; acetaldehyde dehydrogenase / alcohol dehydrogenase: Pat9b_2178; alcohol dehydrogenase, propanol-preferring: Pat9b_0932.
- (2-Naphthyl)methanol <=> 2-Naphthaldehyde. (2-Naphthyl)methanol + NAD+ <=> 2-Naphthaldehyde + NADH + H+ (R06927, EC 1.1.1.1). Catalysed by S-(hydroxymethyl)glutathione dehydrogenase / alcohol dehydrogenase: Pat9b_2644; acetaldehyde dehydrogenase / alcohol dehydrogenase: Pat9b_2178; alcohol dehydrogenase, propanol-preferring: Pat9b_0932.
- Phenylacetonitrile <=> 2-Phenylacetamide. Phenylacetonitrile + H2O <=> 2-Phenylacetamide (R07854, EC 4.2.1.84). Catalysed by nitrile hydratase subunit alpha: Pat9b_4154; nitrile hydratase subunit beta: Pat9b_4153.
- 2-Phenylacetamide <=> Phenylacetic acid. 2-Phenylacetamide + H2O <=> Phenylacetic acid + Ammonia (R02540, EC 3.5.1.4). Catalysed by amidase: Pat9b_1905, Pat9b_4155, Pat9b_5468.
- Phenylacetonitrile <=> Phenylacetic acid. Phenylacetonitrile + 2 H2O <=> Phenylacetic acid + Ammonia (R07855, EC 3.5.5.1). Catalysed by nitrilase: Pat9b_1901, Pat9b_4185, Pat9b_4815.
- (S)-Mandelate <=> alpha-Oxo-benzeneacetic acid. (S)-Mandelate + FMN <=> alpha-Oxo-benzeneacetic acid + Reduced FMN (R07664, EC 1.1.99.31). Catalysed by (S)-mandelate dehydrogenase: Pat9b_5751.
- Bromoxynil <=> 3,5-Dibromo-4-hydroxybenzamide. Bromoxynil + H2O <=> 3,5-Dibromo-4-hydroxybenzamide (R07780, EC 4.2.1.84). Catalysed by nitrile hydratase subunit alpha: Pat9b_4154; nitrile hydratase subunit beta: Pat9b_4153.
- Benzonitrile <=> Benzoate. Benzonitrile + 2 H2O <=> Benzoate + Ammonia (R05591, EC 3.5.5.1). Catalysed by nitrilase: Pat9b_1901, Pat9b_4185, Pat9b_4815.
- Benzonitrile <=> Benzamide. Benzonitrile + H2O <=> Benzamide (R05596, EC 4.2.1.84). Catalysed by nitrile hydratase subunit alpha: Pat9b_4154; nitrile hydratase subunit beta: Pat9b_4153.
- Benzamide <=> Benzoate. Benzamide + H2O <=> Benzoate + Ammonia (R05590, EC 3.5.1.4). Catalysed by amidase: Pat9b_1905, Pat9b_4155, Pat9b_5468.
- Trinitrotoluene <=> 4-Hydroxylamino-2,6-dinitrotoluene. Trinitrotoluene + 2 NADPH + 2 H+ <=> 4-Hydroxylamino-2,6-dinitrotoluene + 2 NADP+ + H2O (R08014, EC 1.-.-.-). Catalysed by nitroreductase: Pat9b_1288; nitroreductase / dihydropteridine reductase: Pat9b_5421; N-ethylmaleimide reductase: Pat9b_1685, Pat9b_4216, Pat9b_4657.
- Trinitrotoluene <=> 4-Hydroxylamino-2,6-dinitrotoluene. Trinitrotoluene + 2 NADH + 2 H+ <=> 4-Hydroxylamino-2,6-dinitrotoluene + 2 NAD+ + H2O (R08017, EC 1.-.-.-). Catalysed by nitroreductase: Pat9b_1288; nitroreductase / dihydropteridine reductase: Pat9b_5421; N-ethylmaleimide reductase: Pat9b_1685, Pat9b_4216, Pat9b_4657.
- Trinitrotoluene <=> 2-Hydroxylamino-4,6-dinitrotoluene. Trinitrotoluene + 2 NADH + 2 H+ <=> 2-Hydroxylamino-4,6-dinitrotoluene + 2 NAD+ + H2O (R08042, EC 1.-.-.-). Catalysed by nitroreductase: Pat9b_1288; nitroreductase / dihydropteridine reductase: Pat9b_5421; N-ethylmaleimide reductase: Pat9b_1685, Pat9b_4216, Pat9b_4657.
- Nerol <=> cis-Citral. Nerol + NADP+ <=> cis-Citral + NADPH + H+ (R08083, EC 1.1.1.183). Catalysed by alcohol/geraniol dehydrogenase (NADP+): Pat9b_5232.
- 5-Fluoromuconolactone <=> 2-Maleylacetate. 5-Fluoromuconolactone + H2O <=> 2-Maleylacetate + Hydrofluoric acid (R08120, EC 3.1.1.45). Catalysed by carboxymethylenebutenolidase: Pat9b_0178.
- 4-Fluoromuconolactone <=> 2-Maleylacetate. 4-Fluoromuconolactone + H2O <=> 2-Maleylacetate + Hydrofluoric acid (R08121, EC 3.1.1.45). Catalysed by carboxymethylenebutenolidase: Pat9b_0178.
- 2,3,5-Trichlorodienelactone <=> 2,3,5-Trichloromaleylacetate. 2,3,5-Trichlorodienelactone + H2O <=> 2,3,5-Trichloromaleylacetate (R09136, EC 3.1.1.45). Catalysed by carboxymethylenebutenolidase: Pat9b_0178.
- 3-Chloro-2-methyldienelactone <=> 3-Chloro-2-methylmaleylacetate. 3-Chloro-2-methyldienelactone + H2O <=> 3-Chloro-2-methylmaleylacetate (R09220, EC 3.1.1.45). Catalysed by carboxymethylenebutenolidase: Pat9b_0178.
- 2-Chloro-5-methyl-cis-dienelactone <=> 2-Chloro-5-methylmaleylacetate. 2-Chloro-5-methyl-cis-dienelactone + H2O <=> 2-Chloro-5-methylmaleylacetate (R09222, EC 3.1.1.45). Catalysed by carboxymethylenebutenolidase: Pat9b_0178.
- Gallate <=> 1,2,3-Trihydroxybenzene. Gallate <=> 1,2,3-Trihydroxybenzene + CO2 (R03247, EC 4.1.1.59). Catalysed by gallate decarboxylase subunit C: Pat9b_2427, Pat9b_3259.
- 1D-chiro-Inositol <=> 1-Keto-D-chiro-inositol. 1D-chiro-Inositol + NAD+ <=> 1-Keto-D-chiro-inositol + NADH + H+ (R09951, EC 1.1.1.369). Catalysed by myo-inositol 2-dehydrogenase / D-chiro-inositol 1-dehydrogenase: Pat9b_0381, Pat9b_0388, Pat9b_3719, Pat9b_4536, Pat9b_5337, Pat9b_5521.
- 1-Keto-D-chiro-inositol <=> 2,4,6/3,5-Pentahydroxycyclohexanone (R09952, EC 5.3.99.11). Catalysed by 2-keto-myo-inositol isomerase: Pat9b_3733.
- Methanesulfonic acid <=> Sulfite. Methanesulfonic acid + Reduced FMN + Oxygen <=> FMN + Sulfite + H2O + Formaldehyde (R10206, EC 1.14.14.34, 1.14.14.5). Catalysed by FMN reductase: Pat9b_1355; alkanesulfonate monooxygenase: Pat9b_1353, Pat9b_2823, Pat9b_5163, Pat9b_5832.
- Oxamate <=> Ammonia + Oxalate. Oxamate + H2O <=> Oxalate + Ammonia (R11617, EC 3.5.1.126). Catalysed by oxamate amidohydrolase: Pat9b_0797.
- 3,24-Dioxocholest-4-en-26-oyl-CoA <=> 3-Oxochol-4-en-24-oyl-CoA. 3,24-Dioxocholest-4-en-26-oyl-CoA + CoA <=> 3-Oxochol-4-en-24-oyl-CoA + Propanoyl-CoA (R13467, EC 2.3.1.16). Catalysed by acetyl-CoA acyltransferase: Pat9b_0193, Pat9b_2787.
- 3,22-Dioxochol-4-en-24-oyl-CoA <=> 3-Oxopregnene-20-carboxyl-CoA. 3,22-Dioxochol-4-en-24-oyl-CoA + CoA <=> 3-Oxopregnene-20-carboxyl-CoA + Acetyl-CoA (R13471, EC 2.3.1.16). Catalysed by acetyl-CoA acyltransferase: Pat9b_0193, Pat9b_2787.
- 3-[(3aS,4S,5R,7aS)-5-Hydroxy-7a-methyl-1-oxooctahydro-1H-inden-4-yl]-3-oxopropanoyl-CoA <=> (3aS,4S,5R,7aS)-5-Hydroxy-7a-methyl-1-oxooctahydro-1H-indene-4-carboxyl-CoA + Acetyl-CoA. 3-[(3aS,4S,5R,7aS)-5-Hydroxy-7a-methyl-1-oxooctahydro-1H-inden-4-yl]-3-oxopropanoyl-CoA + CoA <=> (3aS,4S,5R,7aS)-5-Hydroxy-7a-methyl-1-oxooctahydro-1H-indene-4-carboxyl-CoA + Acetyl-CoA (R13479, EC 2.3.1.16). Catalysed by acetyl-CoA acyltransferase: Pat9b_0193, Pat9b_2787.
- 9-Carboxy-6-methyl-3,7-dioxononanoyl-CoA <=> 7-Carboxy-4-methyl-5-oxoheptanoyl-CoA. 9-Carboxy-6-methyl-3,7-dioxononanoyl-CoA + CoA <=> 7-Carboxy-4-methyl-5-oxoheptanoyl-CoA + Acetyl-CoA (R13483, EC 2.3.1.16). Catalysed by acetyl-CoA acyltransferase: Pat9b_0193, Pat9b_2787.
- Guanidine <=> Carboxyguanidine. ATP + Guanidine + HCO3- <=> ADP + Orthophosphate + Carboxyguanidine (R13626, EC 6.3.4.26). Catalysed by urea/guanidine carboxylase: Pat9b_0101, Pat9b_0598.
- Carboxyguanidine <=> Urea-1-carboxylate. Carboxyguanidine + H2O <=> Urea-1-carboxylate + Ammonia (R13628, EC 3.5.1.140). Catalysed by carboxyguanidine deiminase: Pat9b_0099; carboxyguanidine deiminase: Pat9b_0100.

## Other genes on the map
- Pat9b_1636: 4-deoxy-L-threo-5-hexosulose-uronate ketol-isomerase [K01815; EC 5.3.1.17]
- Pat9b_5251: Alkanesulfonate monooxygenase [K17228; EC 1.14.14.35]
- Pat9b_1804: Cupin 2 conserved barrel domain protein [K26933; EC 4.2.99.25]

This pathway is Microbial metabolism in diverse environments - Pantoea sp. At-9b.
KEGG pathway pao01120

## Modules complete in this genome
- Pentose phosphate pathway (Pentose phosphate cycle) (M00004)
- Pentose phosphate pathway, oxidative phase, glucose-6P => ribulose-5P (M00006)
- Pentose phosphate pathway, non-oxidative phase, fructose-6P => ribose-5P (M00007)
- Assimilatory sulfate reduction, sulfate => H2S (M00176)
- Dissimilatory nitrate reduction, nitrate => ammonia (M00530)
- Nicotinate degradation, nicotinate => fumarate (M00622)
- Galacturonate degradation, bacteria, galacturonate => pyruvate + glyceraldehyde-3P (M00631)
- Phosphate acetyltransferase-acetate kinase pathway, acetyl-CoA => acetate (M00579)
- CAM (Crassulacean acid metabolism), dark (M00168)
- Nitrogen fixation, nitrogen => ammonia (M00175)

## Related pathways
- Glycolysis / Gluconeogenesis; Citrate cycle (TCA cycle); Pentose phosphate pathway; Fructose and mannose metabolism; Ascorbate and aldarate metabolism; Purine metabolism; Glycine, serine and threonine metabolism; Lysine biosynthesis; Lysine degradation; Tyrosine metabolism; Phenylalanine metabolism; Chlorocyclohexane and chlorobenzene degradation; Benzoate degradation; Fluorobenzoate degradation; Phosphonate and phosphinate metabolism; Inositol phosphate metabolism; Pyruvate metabolism; Toluene degradation; Chloroalkane and chloroalkene degradation; Naphthalene degradation; Aminobenzoate degradation; Glyoxylate and dicarboxylate metabolism; Nitrotoluene degradation; Styrene degradation; Methane metabolism; Vitamin B6 metabolism; Nicotinate and nicotinamide metabolism; Atrazine degradation; Limonene degradation; Pinene, camphor and geraniol degradation; Nitrogen metabolism; Sulfur metabolism; Caprolactam degradation
